A KEGG organism pathway
Organism: Diaphorobacter limosus (Prokaryotes > Bacteria > Betaproteobacteria > Diaphorobacter) (part 2 of 2)
Derived from the reference map by orthology, which does not show that the pathway is active here.

## Reaction sequence 12
3. 4-Hydroxy-3-polyprenylbenzoate => 2-Polyprenylphenol. 2-Polyprenylphenol + CO2 <=> 4-Hydroxy-3-polyprenylbenzoate (R04985, EC 4.1.1.98). Catalysed by 4-hydroxy-3-polyprenylbenzoate decarboxylase: ubiD (P4826_07475); flavin prenyltransferase: P4826_07470.
4. 2-Polyprenylphenol => 2-Polyprenyl-6-hydroxyphenol. 2-Polyprenylphenol + Prephenate + Acceptor <=> 2-Polyprenyl-6-hydroxyphenol + Phenylpyruvate + CO2 + Reduced acceptor (R13439, EC 1.97.1.15). Catalysed by 2-(all-trans-polyprenyl)phenol 6-hydroxylase (prephenate) UbiU: P4826_07450; 2-(all-trans-polyprenyl)phenol 6-hydroxylase (prephenate) UbiV: P4826_07455.
5. 2-Polyprenyl-6-hydroxyphenol => 2-Polyprenyl-6-methoxyphenol. 2-Polyprenyl-6-hydroxyphenol + S-Adenosyl-L-methionine <=> 2-Polyprenyl-6-methoxyphenol + S-Adenosyl-L-homocysteine (R08769, EC 2.1.1.222). Catalysed by 2-polyprenyl-6-hydroxyphenyl methylase / 3-demethylubiquinone-9 3-methyltransferase: ubiG (P4826_02320).
6. 2-Polyprenyl-6-methoxyphenol => 2-Methoxy-6-all-trans-polyprenyl-1,4-benzoquinol. 2-Polyprenyl-6-methoxyphenol + Prephenate + Acceptor <=> 2-Methoxy-6-all-trans-polyprenyl-1,4-benzoquinol + Phenylpyruvate + CO2 + Reduced acceptor (R13440, EC 1.97.1.15). Catalysed by 2-(all-trans-polyprenyl)phenol 6-hydroxylase (prephenate) UbiU: P4826_07450; 2-(all-trans-polyprenyl)phenol 6-hydroxylase (prephenate) UbiV: P4826_07455.
7. 2-Methoxy-6-all-trans-polyprenyl-1,4-benzoquinol => 5-Methoxy-2-methyl-3-(all-trans-polyprenyl)benzene-1,4-diol. S-Adenosyl-L-methionine + 2-Methoxy-6-all-trans-polyprenyl-1,4-benzoquinol <=> S-Adenosyl-L-homocysteine + 5-Methoxy-2-methyl-3-(all-trans-polyprenyl)benzene-1,4-diol (R09737, EC 2.1.1.201). Catalysed by demethylmenaquinone methyltransferase / 2-methoxy-6-polyprenyl-1,4-benzoquinol methylase: ubiE (P4826_17285).
8. 5-Methoxy-2-methyl-3-(all-trans-polyprenyl)benzene-1,4-diol => 3-Demethylubiquinol. 5-Methoxy-2-methyl-3-(all-trans-polyprenyl)benzene-1,4-diol + Prephenate + Acceptor <=> 3-Demethylubiquinol + Phenylpyruvate + CO2 + Reduced acceptor (R13441, EC 1.97.1.15). Catalysed by 2-(all-trans-polyprenyl)phenol 6-hydroxylase (prephenate) UbiU: P4826_07450; 2-(all-trans-polyprenyl)phenol 6-hydroxylase (prephenate) UbiV: P4826_07455.
9. 3-Demethylubiquinol => Ubiquinol. S-Adenosyl-L-methionine + 3-Demethylubiquinol <=> S-Adenosyl-L-homocysteine + Ubiquinol (R12657, EC 2.1.1.64). Catalysed by 2-polyprenyl-6-hydroxyphenyl methylase / 3-demethylubiquinone-9 3-methyltransferase: ubiG.

## Reaction sequence 13
1. L-Glutamine => Carbamoyl phosphate. 2 ATP + L-Glutamine + HCO3- + H2O <=> 2 ADP + Orthophosphate + L-Glutamate + Carbamoyl phosphate (R00575, EC 6.3.5.5). Catalysed by carbamoyl-phosphate synthase large subunit: carB (P4826_02945); carbamoyl-phosphate synthase small subunit: carA (P4826_02940).
2. Carbamoyl phosphate => N-Carbamoyl-L-aspartate. Carbamoyl phosphate + L-Aspartate <=> Orthophosphate + N-Carbamoyl-L-aspartate (R01397, EC 2.1.3.2). Catalysed by aspartate carbamoyltransferase catalytic subunit: P4826_08995.
3. N-Carbamoyl-L-aspartate => (S)-Dihydroorotate. (S)-Dihydroorotate + H2O <=> N-Carbamoyl-L-aspartate (R01993, EC 3.5.2.3). Catalysed by dihydroorotase: P4826_08990, pyrC (P4826_09655).
4. (S)-Dihydroorotate => Orotate. (S)-Dihydroorotate + Quinone <=> Orotate + Hydroquinone (R01868, EC 1.3.5.2). Catalysed by dihydroorotate dehydrogenase: P4826_04370, P4826_10525.
5. Orotate + 5-Phospho-alpha-D-ribose 1-diphosphate => Orotidine 5'-phosphate. Orotidine 5'-phosphate + Diphosphate <=> Orotate + 5-Phospho-alpha-D-ribose 1-diphosphate (R01870, EC 2.4.2.10). Catalysed by orotate phosphoribosyltransferase: pyrE (P4826_11515).
6. Orotidine 5'-phosphate => UMP. Orotidine 5'-phosphate <=> UMP + CO2 (R00965, EC 4.1.1.23). Catalysed by orotidine-5'-phosphate decarboxylase: pyrF (P4826_13675).

## Reaction sequence 14 (genes listed for only part of it)
1. Sulfur-carrier protein => Adenylyl-[sulfur-carrier protein]. Reaction R07459. No gene is listed for this step.
2. Adenylyl-[sulfur-carrier protein] => Thiocarboxy-[sulfur-carrier protein]. Reaction R07461. No gene is listed for this step.
3. New starting compound: Glycine => Iminoglycine. Glycine + Oxygen <=> Iminoglycine + Hydrogen peroxide (R07463, EC 1.4.3.19). Catalysed by glycine oxidase: P4826_05130.
4. 1-Deoxy-D-xylulose 5-phosphate + Iminoglycine + Thiocarboxy-[sulfur-carrier protein] => 2-[(2R,5Z)-2-Carboxy-4-methylthiazol-5(2H)-ylidene]ethyl phosphate. 1-Deoxy-D-xylulose 5-phosphate + Iminoglycine + Thiocarboxy-[sulfur-carrier protein] <=> 2-[(2R,5Z)-2-Carboxy-4-methylthiazol-5(2H)-ylidene]ethyl phosphate + Sulfur-carrier protein + 2 H2O (R10247, EC 2.8.1.10). Catalysed by thiazole synthase: P4826_05140.
5. 2-[(2R,5Z)-2-Carboxy-4-methylthiazol-5(2H)-ylidene]ethyl phosphate => 2-(2-Carboxy-4-methylthiazol-5-yl)ethyl phosphate. Reaction R09977. No gene is listed for this step.
6. New starting compound: Aminoimidazole ribotide => 4-Amino-2-methyl-5-(phosphooxymethyl)pyrimidine. Aminoimidazole ribotide + S-Adenosyl-L-methionine <=> 4-Amino-2-methyl-5-(phosphooxymethyl)pyrimidine + 5'-Deoxyadenosine + L-Methionine + Formate + CO (R03472, EC 4.1.99.17). Catalysed by phosphomethylpyrimidine synthase: thiC (P4826_09325).
7. 4-Amino-2-methyl-5-(phosphooxymethyl)pyrimidine => 4-Amino-5-hydroxymethyl-2-methylpyrimidine diphosphate. ATP + 4-Amino-2-methyl-5-(phosphooxymethyl)pyrimidine <=> ADP + 4-Amino-5-hydroxymethyl-2-methylpyrimidine diphosphate (R04509, EC 2.7.4.7). Catalysed by hydroxymethylpyrimidine/phosphomethylpyrimidine kinase: thiD (P4826_05125), P4826_09045.
8. 4-Amino-5-hydroxymethyl-2-methylpyrimidine diphosphate + 2-(2-Carboxy-4-methylthiazol-5-yl)ethyl phosphate => Thiamin monophosphate. 4-Amino-5-hydroxymethyl-2-methylpyrimidine diphosphate + 2-(2-Carboxy-4-methylthiazol-5-yl)ethyl phosphate <=> Thiamin monophosphate + Diphosphate + CO2 (R10712, EC 2.5.1.3). Catalysed by thiamine-phosphate pyrophosphorylase: P4826_05145.
9. Thiamin monophosphate => Thiamin diphosphate. ATP + Thiamin monophosphate <=> ADP + Thiamin diphosphate (R00617, EC 2.7.4.16). Catalysed by thiamine-monophosphate kinase: thiL (P4826_14770).

## Reaction sequence 15 (genes listed for only part of it)
1. D-Erythrose 4-phosphate <=> 4-Phospho-D-erythronate. Reaction R01825. No gene is listed for this step.
2. 4-Phospho-D-erythronate <=> 2-Oxo-3-hydroxy-4-phosphobutanoate. Reaction R04210. No gene is listed for this step.
3. 2-Oxo-3-hydroxy-4-phosphobutanoate <=> O-Phospho-4-hydroxy-L-threonine. O-Phospho-4-hydroxy-L-threonine + 2-Oxoglutarate <=> 2-Oxo-3-hydroxy-4-phosphobutanoate + L-Glutamate (R05085, EC 2.6.1.52). Catalysed by phosphoserine aminotransferase: serC (P4826_02305), serC (P4826_10530).
4. O-Phospho-4-hydroxy-L-threonine => 2-Amino-3-oxo-4-phosphonooxybutyrate. O-Phospho-4-hydroxy-L-threonine + NAD+ <=> 2-Amino-3-oxo-4-phosphonooxybutyrate + NADH + H+ (R05681, EC 1.1.1.262). Catalysed by 4-hydroxythreonine-4-phosphate dehydrogenase: pdxA (P4826_16825).
5. 2-Amino-3-oxo-4-phosphonooxybutyrate => 3-Amino-2-oxopropyl phosphate. 2-Amino-3-oxo-4-phosphonooxybutyrate <=> 3-Amino-2-oxopropyl phosphate + CO2 (R07406, EC 1.1.1.262). Catalysed by 4-hydroxythreonine-4-phosphate dehydrogenase: pdxA.
6. 3-Amino-2-oxopropyl phosphate => Pyridoxine phosphate. 3-Amino-2-oxopropyl phosphate + 1-Deoxy-D-xylulose 5-phosphate <=> Pyridoxine phosphate + Orthophosphate + 2 H2O (R05838, EC 2.6.99.2). Catalysed by pyridoxine 5-phosphate synthase: P4826_19050.
7. Pyridoxine phosphate => Pyridoxal phosphate. Pyridoxine phosphate + Oxygen <=> Hydrogen peroxide + Pyridoxal phosphate (R00278, EC 1.4.3.5). Catalysed by pyridoxamine 5'-phosphate oxidase: pdxH (P4826_03425).

## Reaction sequence 16 (genes listed for only part of it)
1. L-Aspartate => Iminoaspartate. L-Aspartate + Oxygen <=> Iminoaspartate + Hydrogen peroxide (R00481, EC 1.4.3.16). Catalysed by L-aspartate oxidase: nadB (P4826_08400).
2. Iminoaspartate => Quinolinate. Quinolinate + 2 H2O + Orthophosphate <=> Iminoaspartate + Glycerone phosphate (R04292, EC 2.5.1.72). Catalysed by quinolinate synthase: nadA (P4826_08425).
3. Quinolinate => Nicotinate D-ribonucleotide. Nicotinate D-ribonucleotide + Diphosphate + CO2 <=> Quinolinate + 5-Phospho-alpha-D-ribose 1-diphosphate (R03348, EC 2.4.2.19). Catalysed by nicotinate-nucleotide pyrophosphorylase (carboxylating): nadC (P4826_08430).
4. Nicotinate D-ribonucleotide => Deamino-NAD+. Reaction R03005. No gene is listed for this step.
5. Deamino-NAD+ => NAD+. ATP + Deamino-NAD+ + L-Glutamine + H2O <=> AMP + Diphosphate + NAD+ + L-Glutamate (R00257, EC 6.3.5.1). Catalysed by NAD+ synthase (glutamine-hydrolysing): P4826_05295.

## Reaction sequence 17 (genes listed for only part of it)
1. L-Valine <=> 3-Methyl-2-oxobutanoic acid. L-Valine + 2-Oxoglutarate <=> 3-Methyl-2-oxobutanoic acid + L-Glutamate (R01214, EC 2.6.1.42). Catalysed by branched-chain amino acid aminotransferase: P4826_11705.
2. 3-Methyl-2-oxobutanoic acid => 2-Dehydropantoate. 5,10-Methylenetetrahydrofolate + 3-Methyl-2-oxobutanoic acid + H2O <=> Tetrahydrofolate + 2-Dehydropantoate (R01226, EC 2.1.2.11). Catalysed by 3-methyl-2-oxobutanoate hydroxymethyltransferase: panB (P4826_08435).
3. 2-Dehydropantoate => (R)-Pantoate. (R)-Pantoate + NADP+ <=> 2-Dehydropantoate + NADPH + H+ (R02472, EC 1.1.1.169). Catalysed by 2-dehydropantoate 2-reductase: P4826_19315.
4. New starting compound: L-Aspartate => beta-Alanine. Reaction R00489. No gene is listed for this step.
5. (R)-Pantoate + beta-Alanine => Pantothenate. ATP + (R)-Pantoate + beta-Alanine <=> AMP + Diphosphate + Pantothenate (R02473, EC 6.3.2.1). Catalysed by pantoate--beta-alanine ligase: panC (P4826_08440).

## Reaction sequence 18 (genes listed for only part of it)
1. Tetrahydrofolate => 5,10-Methylenetetrahydrofolate. 5,10-Methylenetetrahydrofolate + Glycine + H2O <=> Tetrahydrofolate + L-Serine (R00945, EC 2.1.2.1). Catalysed by glycine hydroxymethyltransferase: glyA (P4826_06505).
2. 5,10-Methylenetetrahydrofolate <=> 5,10-Methenyltetrahydrofolate. 5,10-Methylenetetrahydrofolate + NADP+ <=> 5,10-Methenyltetrahydrofolate + NADPH (R01220, EC 1.5.1.5). Catalysed by methylenetetrahydrofolate dehydrogenase (NADP+) / methenyltetrahydrofolate cyclohydrolase: folD (P4826_04350).
3. 5,10-Methenyltetrahydrofolate <=> 10-Formyltetrahydrofolate. 5,10-Methenyltetrahydrofolate + H2O <=> 10-Formyltetrahydrofolate + H+ (R01655, EC 3.5.4.9). Catalysed by methylenetetrahydrofolate dehydrogenase (NADP+) / methenyltetrahydrofolate cyclohydrolase: folD.
4. 10-Formyltetrahydrofolate => Tetrahydrofolate. Reaction R00943. No gene is listed for this step.

## Further reactions
- Uroporphyrinogen III => Precorrin 2. 2 S-Adenosyl-L-methionine + Uroporphyrinogen III <=> 2 S-Adenosyl-L-homocysteine + Precorrin 2 (R03194, EC 2.1.1.107). Catalysed by uroporphyrin-III C-methyltransferase: cobA (P4826_01230), cobA (P4826_05895); uroporphyrin-III C-methyltransferase: P4826_00810.
- Sirohydrochlorin => Cobalt-sirohydrochlorin. Sirohydrochlorin + Cobalt ion <=> Cobalt-sirohydrochlorin + 2 H+ (R05807, EC 4.99.1.3). Catalysed by sirohydrochlorin cobaltochelatase: P4826_05855.
- Cobyrinate => Cob(II)yrinate a,c diamide. Cobyrinate + 2 L-Glutamine + 2 ATP + 2 H2O <=> Cob(II)yrinate a,c diamide + 2 L-Glutamate + 2 ADP + 2 Orthophosphate (R05815, EC 6.3.5.11). Catalysed by cobyrinic acid a,c-diamide synthase: P4826_18395.
- 1,4-Dihydroxy-2-naphthoyl-CoA => 1,4-Dihydroxy-2-naphthoate. 1,4-Dihydroxy-2-naphthoyl-CoA + H2O <=> 1,4-Dihydroxy-2-naphthoate + CoA (R07262, EC 3.1.2.28). Catalysed by 1,4-dihydroxy-2-naphthoyl-CoA hydrolase: P4826_12635.
- Hydrogenobyrinate => Hydrogenobyrinate a,c diamide. Hydrogenobyrinate + 2 L-Glutamine + 2 ATP + 2 H2O <=> Hydrogenobyrinate a,c diamide + 2 Orthophosphate + 2 L-Glutamate + 2 ADP (R05224, EC 6.3.5.9). Catalysed by cobyrinic acid a,c-diamide synthase: P4826_18395.
- Hydrogenobyrinate a,c diamide => Cob(II)yrinate a,c diamide. Hydrogenobyrinate a,c diamide + Cobalt ion + ATP + H2O <=> Cob(II)yrinate a,c diamide + Orthophosphate + ADP + H+ (R05227, EC 6.6.1.2). Catalysed by cobaltochelatase CobN: cobN (P4826_07625), cobN (P4826_18440).
- 1,4-Dihydroxy-2-naphthoate + all-trans-Polyprenyl diphosphate => Demethylmenaquinol. all-trans-Polyprenyl diphosphate + 1,4-Dihydroxy-2-naphthoate <=> Demethylmenaquinol + Diphosphate + CO2 (R10757, EC 2.5.1.74). Catalysed by 1,4-dihydroxy-2-naphthoate polyprenyltransferase: P4826_00355.
- Demethylmenaquinol => Menaquinol. Demethylmenaquinol + S-Adenosyl-L-methionine <=> Menaquinol + S-Adenosyl-L-homocysteine (R09736, EC 2.1.1.163). Catalysed by demethylmenaquinone methyltransferase / 2-methoxy-6-polyprenyl-1,4-benzoquinol methylase: ubiE.
- Coproporphyrin III => Fe-coproporphyrin III. Fe-coproporphyrin III + 2 H+ <=> Coproporphyrin III + Fe2+ (R11329, EC 4.99.1.9). Catalysed by protoporphyrin/coproporphyrin ferrochelatase: hemH.
- L-Formylkynurenine => L-Kynurenine. L-Formylkynurenine + H2O <=> Formate + L-Kynurenine (R01959, EC 3.5.1.9). Catalysed by arylformamidase: kynB (P4826_07050).
- D-Glucose 1-phosphate => UDP-glucose. UTP + D-Glucose 1-phosphate <=> Diphosphate + UDP-glucose (R00289, EC 2.7.7.9). Catalysed by UTP--glucose-1-phosphate uridylyltransferase: galU (P4826_00770).
- UDP-glucose => UDP-glucuronate. UDP-glucose + H2O + 2 NAD+ <=> UDP-glucuronate + 2 NADH + 2 H+ (R00286, EC 1.1.1.22). Catalysed by UDPglucose 6-dehydrogenase: P4826_15960, P4826_16235.
- L-Gulonate => L-Gulono-1,4-lactone. L-Gulono-1,4-lactone + H2O <=> L-Gulonate (R02933, EC 3.1.1.17). Catalysed by gluconolactonase: P4826_11550.
- Dethiobiotin => Biotin. Dethiobiotin + Sulfur donor + 2 S-Adenosyl-L-methionine + 2 e- + 2 H+ <=> Biotin + 2 L-Methionine + 2 5'-Deoxyadenosine (R01078, EC 2.8.1.6). Catalysed by biotin synthase: bioB (P4826_04080).
- 3-Aminopropanal => beta-Alanine. 3-Aminopropanal + NAD+ + H2O <=> beta-Alanine + NADH + H+ (R00904, EC 1.2.1.3). Catalysed by aldehyde dehydrogenase (NAD+): P4826_05330.
- Siroheme => 12,18-Didecarboxysiroheme. Siroheme <=> 12,18-Didecarboxysiroheme + 2 CO2 (R12000, EC 4.1.1.111). Catalysed by siroheme decarboxylase: P4826_05910, P4826_05915, P4826_05920.
- Chorismate => 4-Amino-4-deoxychorismate. Chorismate + L-Glutamine <=> 4-Amino-4-deoxychorismate + L-Glutamate (R01716, EC 2.6.1.85). Catalysed by para-aminobenzoate synthetase / 4-amino-4-deoxychorismate lyase: pabB (P4826_08415).
- 4-Amino-4-deoxychorismate => 4-Aminobenzoate. 4-Amino-4-deoxychorismate <=> 4-Aminobenzoate + Pyruvate (R05553, EC 4.1.3.38). Catalysed by 4-amino-4-deoxychorismate lyase: P4826_08410; para-aminobenzoate synthetase / 4-amino-4-deoxychorismate lyase: pabB.
- Heme => Heme O. Heme + H2O + trans,trans-Farnesyl diphosphate <=> Heme O + Diphosphate (R07411, EC 2.5.1.141). Catalysed by heme o synthase: cyoE (P4826_07815), cyoE (P4826_08765).
- Heme O => Heme A. Heme O + H2O + 2 Acceptor <=> Heme A + 2 Reduced acceptor (R07412, EC 1.17.99.9). Catalysed by heme a synthase: P4826_08770, P4826_08930.
- GTP => 7,8-Dihydroneopterin 3'-triphosphate. GTP + H2O <=> 7,8-Dihydroneopterin 3'-triphosphate + Formate (R00424, EC 3.5.4.16). Catalysed by GTP cyclohydrolase IA: folE.
- 4-Methyl-5-(2-phosphooxyethyl)thiazole + 4-Amino-5-hydroxymethyl-2-methylpyrimidine diphosphate => Thiamin monophosphate. 4-Amino-5-hydroxymethyl-2-methylpyrimidine diphosphate + 4-Methyl-5-(2-phosphooxyethyl)thiazole <=> Diphosphate + Thiamin monophosphate (R03223, EC 2.5.1.3). Catalysed by thiamine-phosphate pyrophosphorylase: P4826_05145.
- NAD+ => NADP+. ATP + NAD+ <=> ADP + NADP+ (R00104, EC 2.7.1.23). Catalysed by NAD+ kinase: P4826_17460.
- Dihydrofolate <=> Folate. Dihydrofolate + NAD+ <=> Folate + NADH + H+ (R02235, EC 1.5.1.3). Catalysed by dihydrofolate reductase: P4826_00275.
- Folate => Tetrahydrofolate. Tetrahydrofolate + 2 NAD+ <=> Folate + 2 NADH + 2 H+ (R00937, EC 1.5.1.3). Catalysed by dihydrofolate reductase: P4826_00275.
- Tetrahydrofolate <=> THF-L-glutamate. ATP + Tetrahydrofolate + L-Glutamate <=> ADP + Orthophosphate + THF-L-glutamate (R00942, EC 6.3.2.17). Catalysed by dihydrofolate synthase / folylpolyglutamate synthase: folC.
- Folate => Tetrahydrofolate. Tetrahydrofolate + 2 NADP+ <=> Folate + 2 NADPH + 2 H+ (R00940, EC 1.5.1.3). Catalysed by dihydrofolate reductase: P4826_00275.
- Dihydrofolate <=> Folate. Dihydrofolate + NADP+ <=> Folate + NADPH + H+ (R02236, EC 1.5.1.3). Catalysed by dihydrofolate reductase: P4826_00275.
- UDP-glucuronate <=> UDP-D-galacturonate (R01385, EC 5.1.3.6). Catalysed by UDP-glucuronate 4-epimerase: P4826_15955, P4826_16240.
- 4-Amino-5-hydroxymethyl-2-methylpyrimidine => 4-Amino-2-methyl-5-(phosphooxymethyl)pyrimidine. ATP + 4-Amino-5-hydroxymethyl-2-methylpyrimidine <=> ADP + 4-Amino-2-methyl-5-(phosphooxymethyl)pyrimidine (R03471, EC 2.7.1.49). Catalysed by hydroxymethylpyrimidine/phosphomethylpyrimidine kinase: thiD, P4826_09045.
- Enzyme N6-(dihydrolipoyl)lysine <=> Enzyme N6-(lipoyl)lysine. Enzyme N6-(dihydrolipoyl)lysine + NAD+ <=> Enzyme N6-(lipoyl)lysine + NADH + H+ (R07618, EC 1.8.1.4). Catalysed by dihydrolipoyl dehydrogenase: lpdA (P4826_06190), lpdA (P4826_14040), lpdA (P4826_15450).
- L-Methionine => S-Adenosyl-L-methionine. Orthophosphate + Diphosphate + S-Adenosyl-L-methionine <=> ATP + L-Methionine + H2O (R00177, EC 2.5.1.6). Catalysed by S-adenosylmethionine synthetase: metK (P4826_08545).
- Nicotinate => Nicotinate D-ribonucleotide. Nicotinate D-ribonucleotide + Diphosphate + ADP + Orthophosphate <=> Nicotinate + 5-Phospho-alpha-D-ribose 1-diphosphate + ATP + H2O + H+ (R01724, EC 6.3.4.21). Catalysed by nicotinate phosphoribosyltransferase: pncB (P4826_01860).
- Cob(I)alamin => Cobamide coenzyme. ATP + Cob(I)alamin <=> Triphosphate + Cobamide coenzyme (R01492, EC 2.5.1.17). Catalysed by cob(I)alamin adenosyltransferase: P4826_12640; cob(I)alamin adenosyltransferase: cobO.
- 3-(4-Hydroxyphenyl)pyruvate => Homogentisate. 3-(4-Hydroxyphenyl)pyruvate + Oxygen <=> Homogentisate + CO2 (R02521, EC 1.13.11.27). Catalysed by 4-hydroxyphenylpyruvate dioxygenase: hppD (P4826_15400).
- L-Cysteine => [Enzyme]-S-sulfanylcysteine. [Enzyme]-cysteine + L-Cysteine <=> [Enzyme]-S-sulfanylcysteine + L-Alanine (R07460, EC 2.8.1.7). Catalysed by cysteine desulfurase: P4826_04435.
- Reduced FMN => Dimethylbenzimidazole. Reduced FMN + Oxygen <=> Dimethylbenzimidazole + D-Erythrose 4-phosphate + H2O (R09083, EC 1.13.11.79). Catalysed by 5,6-dimethylbenzimidazole synthase: bluB (P4826_18470).
- Octanoic acid => [Lipoyl-carrier protein E2]-N6-octanoyl-L-lysine. ATP + Octanoic acid + Lipoyl-carrier protein E2 <=> [Lipoyl-carrier protein E2]-N6-octanoyl-L-lysine + AMP + Diphosphate (R12429, EC 6.3.1.20). Catalysed by lipoate---protein ligase: P4826_11395.
- 7,8-Dihydrobiopterin => Tetrahydrobiopterin. Tetrahydrobiopterin + NADP+ <=> 7,8-Dihydrobiopterin + NADPH + H+ (R11765, EC 1.5.1.3). Catalysed by dihydrofolate reductase: P4826_00275.
- THF-polyglutamate <=> THF-polyglutamate. ATP + THF-polyglutamate(n) + L-Glutamate <=> ADP + Orthophosphate + THF-polyglutamate(n+1) (R04241, EC 6.3.2.17). Catalysed by dihydrofolate synthase / folylpolyglutamate synthase: folC.

## Other genes on the map
- P4826_07460: SCP2 sterol-binding domain-containing protein [K24843]

The pathway described above: Biosynthesis of cofactors - Diaphorobacter limosus
KEGG pathway dls01240

## Modules complete in this genome
- Riboflavin biosynthesis, plants and bacteria, GTP => riboflavin/FMN/FAD (M00125)
- Tetrahydrofolate biosynthesis, GTP => THF (M00126)
- Adenine ribonucleotide biosynthesis, IMP => ADP,ATP (M00049)
- Pyrimidine ribonucleotide biosynthesis, UMP => UDP/UTP,CDP/CTP (M00052)
- Glutathione biosynthesis, glutamate => glutathione (M00118)
- Coenzyme A biosynthesis, pantothenate => CoA (M00120)
- Heme biosynthesis, plants and bacteria, glutamate => heme (M00121)
- Cobalamin biosynthesis, cobyrinate a,c-diamide => cobalamin (M00122)
- Lipoic acid biosynthesis, plants and bacteria, octanoyl-ACP => dihydrolipoyl-E2/H (M00881)
- Molybdenum cofactor biosynthesis, GTP => molybdenum cofactor (M00880)
